# Biosynthesis of cofactors - Macrobrachium rosenbergii (giant freshwater prawn)
KEGG pathway mrj01240
Organism: Macrobrachium rosenbergii (giant freshwater prawn) (Eukaryotes > Animals > other Arthropods > Crustaceans)
Genes are placed on KEGG's reference pathway by orthology. The organism may not use every step.
Only part of this genome's gene assignments is listed here.
Class: Pathway map

## Heme biosynthesis, animals and fungi, glycine => heme (module M00868, complete in this genome)
1. Glycine => 5-Aminolevulinate. Succinyl-CoA + Glycine <=> 5-Aminolevulinate + CoA + CO2 (R00830, EC 2.3.1.37). Catalysed by 5-aminolevulinate synthase: Alas (136856369).
2. 5-Aminolevulinate => Porphobilinogen. 2 5-Aminolevulinate <=> Porphobilinogen + 2 H2O (R00036, EC 4.2.1.24). Catalysed by porphobilinogen synthase: Pbgs (136830631).
3. Porphobilinogen => Hydroxymethylbilane. 4 Porphobilinogen + H2O <=> Hydroxymethylbilane + 4 Ammonia (R00084, EC 2.5.1.61). Catalysed by hydroxymethylbilane synthase: l(3)02640 (136834293).
4. Hydroxymethylbilane => Uroporphyrinogen III. Hydroxymethylbilane <=> Uroporphyrinogen III + H2O (R03165, EC 4.2.1.75). Catalysed by uroporphyrinogen-III synthase: 136855530.
5. Uroporphyrinogen III => Coproporphyrinogen III. Uroporphyrinogen III <=> Coproporphyrinogen III + 4 CO2 (R03197, EC 4.1.1.37). Catalysed by uroporphyrinogen decarboxylase: Urod (136854126).
6. Coproporphyrinogen III => Protoporphyrinogen IX. Coproporphyrinogen III + Oxygen <=> Protoporphyrinogen IX + 2 CO2 + 2 H2O (R03220, EC 1.3.3.3). Catalysed by coproporphyrinogen III oxidase: Coprox (136833171).
7. Protoporphyrinogen IX => Protoporphyrin. Protoporphyrinogen IX + 3 Oxygen <=> Protoporphyrin + 3 Hydrogen peroxide (R03222, EC 1.3.3.4). Catalysed by protoporphyrinogen/coproporphyrinogen III oxidase: Ppox (136852844).
8. Protoporphyrin => Heme. Protoporphyrin + Fe2+ <=> Heme + 2 H+ (R00310, EC 4.98.1.1). Catalysed by protoporphyrin/coproporphyrin ferrochelatase: FeCH (136854897).

## Ubiquinone biosynthesis, eukaryotes, 4-hydroxybenzoate + polyprenyl-PP => ubiquinone (module M00128, complete in this genome)
1. 4-Hydroxybenzoate + all-trans-Polyprenyl diphosphate => 4-Hydroxy-3-polyprenylbenzoate. all-trans-Polyprenyl diphosphate + 4-Hydroxybenzoate <=> 4-Hydroxy-3-polyprenylbenzoate + Diphosphate (R05000, EC 2.5.1.39). Catalysed by 4-hydroxybenzoate polyprenyltransferase: Coq2 (136834822).
2. 4-Hydroxy-3-polyprenylbenzoate => 3,4-Dihydroxy-5-polyprenylbenzoate. 4-Hydroxy-3-polyprenylbenzoate + 2 Reduced [2Fe-2S] ferredoxin + Oxygen + 2 H+ <=> 3,4-Dihydroxy-5-polyprenylbenzoate + 2 Oxidized [2Fe-2S] ferredoxin + H2O (R08770, EC 1.14.15.45). Catalysed by 4-hydroxy-3-polyprenylbenzoate 5-hydroxylase / 2-methoxy-6-polyprenylphenol 4-hydroxylase: Coq6 (136836052).
3. 3,4-Dihydroxy-5-polyprenylbenzoate => 3-Methoxy-4-hydroxy-5-polyprenylbenzoate. 3,4-Dihydroxy-5-polyprenylbenzoate + S-Adenosyl-L-methionine <=> 3-Methoxy-4-hydroxy-5-polyprenylbenzoate + S-Adenosyl-L-homocysteine (R08771, EC 2.1.1.114). Catalysed by polyprenyldihydroxybenzoate methyltransferase / 3-demethylubiquinol 3-O-methyltransferase: Coq3 (136853470).
4. 3-Methoxy-4-hydroxy-5-polyprenylbenzoate => 2-Polyprenyl-6-methoxyphenol. 3-Methoxy-4-hydroxy-5-polyprenylbenzoate <=> 2-Polyprenyl-6-methoxyphenol + CO2 (R08772, EC 4.1.1.130). Catalysed by 4-hydroxy-3-methoxy-5-polyprenylbenzoate decarboxylase: Coq4 (136826705).
5. 2-Polyprenyl-6-methoxyphenol => 2-Methoxy-6-all-trans-polyprenyl-1,4-benzoquinol. 2-Polyprenyl-6-methoxyphenol + 2 Reduced [2Fe-2S] ferredoxin + Oxygen + 2 H+ <=> 2-Methoxy-6-all-trans-polyprenyl-1,4-benzoquinol + 2 Oxidized [2Fe-2S] ferredoxin + H2O (R13426, EC 1.14.15.46). Catalysed by 4-hydroxy-3-polyprenylbenzoate 5-hydroxylase / 2-methoxy-6-polyprenylphenol 4-hydroxylase: Coq6.
6. 2-Methoxy-6-all-trans-polyprenyl-1,4-benzoquinol => 5-Methoxy-2-methyl-3-(all-trans-polyprenyl)benzene-1,4-diol. S-Adenosyl-L-methionine + 2-Methoxy-6-all-trans-polyprenyl-1,4-benzoquinol <=> S-Adenosyl-L-homocysteine + 5-Methoxy-2-methyl-3-(all-trans-polyprenyl)benzene-1,4-diol (R09737, EC 2.1.1.201). Catalysed by 2-methoxy-6-polyprenyl-1,4-benzoquinol methylase: 136832077.
7. 5-Methoxy-2-methyl-3-(all-trans-polyprenyl)benzene-1,4-diol => 2-Polyprenyl-3-methyl-6-methoxy-1,4-benzoquinone. Reaction R13456.
8. 2-Polyprenyl-3-methyl-6-methoxy-1,4-benzoquinone => 2-Polyprenyl-3-methyl-5-hydroxy-6-methoxy-1,4-benzoquinone. 2-Polyprenyl-3-methyl-6-methoxy-1,4-benzoquinone + NADH + Oxygen <=> 2-Polyprenyl-3-methyl-5-hydroxy-6-methoxy-1,4-benzoquinone + NAD+ + H2O (R13408, EC 1.14.13.253). Catalysed by 3-demethoxyubiquinone 3-hydroxylase (NADH): Coq7 (136826304).
9. 2-Polyprenyl-3-methyl-5-hydroxy-6-methoxy-1,4-benzoquinone => Ubiquinone. 2-Polyprenyl-3-methyl-5-hydroxy-6-methoxy-1,4-benzoquinone + S-Adenosyl-L-methionine <=> Ubiquinone + S-Adenosyl-L-homocysteine (R08781, EC 2.1.1.64). Catalysed by polyprenyldihydroxybenzoate methyltransferase / 3-demethylubiquinol 3-O-methyltransferase: Coq3.

## Adenine ribonucleotide biosynthesis, IMP => ADP,ATP (module M00049, complete in this genome)
1. IMP => N6-(1,2-Dicarboxyethyl)-AMP. GTP + IMP + L-Aspartate <=> GDP + Orthophosphate + N6-(1,2-Dicarboxyethyl)-AMP (R01135, EC 6.3.4.4). Catalysed by adenylosuccinate synthase: Adss (136850792).
2. N6-(1,2-Dicarboxyethyl)-AMP => AMP. N6-(1,2-Dicarboxyethyl)-AMP <=> Fumarate + AMP (R01083, EC 4.3.2.2). Catalysed by adenylosuccinate lyase: Adsl (136835074).
3. AMP => ADP. ATP + AMP <=> 2 ADP (R00127, EC 2.7.4.3). Catalysed by adenylate kinase: Ak1 (136826168), Ak2 (136839147); adenylate kinase: Ak6 (136849758). Alternatively: Nucleoside triphosphate + AMP <=> NDP + ADP (R00333, EC 2.7.4.10). Catalysed by nucleoside-triphosphate--adenylate kinase: Ak3 (136845968).
4. ADP => ATP. ATP + NDP <=> ADP + Nucleoside triphosphate (R00331, EC 2.7.4.6). Catalysed by nucleoside-diphosphate kinase: nmdyn-D7 (136836738).

## Pyrimidine ribonucleotide biosynthesis, UMP => UDP/UTP,CDP/CTP (module M00052, complete in this genome)
1. UMP <=> UDP. ATP + UMP <=> ADP + UDP (R00158, EC 2.7.4.14). Catalysed by UMP-CMP kinase: Dak1 (136843848).
2. UDP <=> UTP. ATP + UDP <=> ADP + UTP (R00156, EC 2.7.4.6). Catalysed by nucleoside-diphosphate kinase: nmdyn-D7.
3. UTP => CTP. ATP + UTP + Ammonia <=> ADP + Orthophosphate + CTP (R00571, EC 6.3.4.2). Catalysed by CTP synthase: Ctps (136828073). Alternatively: ATP + UTP + L-Glutamine + H2O <=> ADP + Orthophosphate + CTP + L-Glutamate (R00573, EC 6.3.4.2). Catalysed by CTP synthase: Ctps.
4. CTP <=> CDP. ATP + CDP <=> ADP + CTP (R00570, EC 2.7.4.6). Catalysed by nucleoside-diphosphate kinase: nmdyn-D7.

## C1-unit interconversion, eukaryotes (module M00141, complete in this genome)
1. Tetrahydrofolate => 5,10-Methylenetetrahydrofolate. 5,10-Methylenetetrahydrofolate + Glycine + H2O <=> Tetrahydrofolate + L-Serine (R00945, EC 2.1.2.1). Catalysed by glycine hydroxymethyltransferase: 136835609, Shmt (136838297).
2. 5,10-Methylenetetrahydrofolate <=> 5,10-Methenyltetrahydrofolate. 5,10-Methylenetetrahydrofolate + NADP+ <=> 5,10-Methenyltetrahydrofolate + NADPH (R01220, EC 1.5.1.5). Catalysed by methylenetetrahydrofolate dehydrogenase (NADP+) / methenyltetrahydrofolate cyclohydrolase / formyltetrahydrofolate synthetase: pug (136850865). Alternatively: 5,10-Methylenetetrahydrofolate + NAD+ <=> 5,10-Methenyltetrahydrofolate + NADH (R01218, EC 1.5.1.15). Catalysed by methylenetetrahydrofolate dehydrogenase(NAD+) / 5,10-methenyltetrahydrofolate cyclohydrolase: Nmdmc (136852415).
3. 5,10-Methenyltetrahydrofolate <=> 10-Formyltetrahydrofolate. 5,10-Methenyltetrahydrofolate + H2O <=> 10-Formyltetrahydrofolate + H+ (R01655, EC 3.5.4.9). Catalysed by methylenetetrahydrofolate dehydrogenase (NADP+) / methenyltetrahydrofolate cyclohydrolase / formyltetrahydrofolate synthetase: pug; methylenetetrahydrofolate dehydrogenase(NAD+) / 5,10-methenyltetrahydrofolate cyclohydrolase: Nmdmc.
4. 10-Formyltetrahydrofolate => Tetrahydrofolate. Tetrahydrofolate + Formate + ATP <=> ADP + Orthophosphate + 10-Formyltetrahydrofolate (R00943, EC 6.3.4.3). Catalysed by methylenetetrahydrofolate dehydrogenase (NADP+) / methenyltetrahydrofolate cyclohydrolase / formyltetrahydrofolate synthetase: pug.

## Coenzyme A biosynthesis, pantothenate => CoA (module M00120, complete in this genome)
1. Pantothenate => D-4'-Phosphopantothenate. ATP + Pantothenate <=> ADP + D-4'-Phosphopantothenate (R03018, EC 2.7.1.33). Catalysed by type II pantothenate kinase: fbl (136847121).
2. D-4'-Phosphopantothenate => (R)-4'-Phosphopantothenoyl-L-cysteine. ATP + D-4'-Phosphopantothenate + L-Cysteine <=> AMP + Diphosphate + (R)-4'-Phosphopantothenoyl-L-cysteine (R04230, EC 6.3.2.51). Catalysed by phosphopantothenate---cysteine ligase (ATP): Ppcs (136840837).
3. (R)-4'-Phosphopantothenoyl-L-cysteine => Pantetheine 4'-phosphate. (R)-4'-Phosphopantothenoyl-L-cysteine <=> Pantetheine 4'-phosphate + CO2 (R03269, EC 4.1.1.36). Catalysed by phosphopantothenoylcysteine decarboxylase: Ppcdc (136856616).
4. Pantetheine 4'-phosphate => Dephospho-CoA. ATP + Pantetheine 4'-phosphate <=> Diphosphate + Dephospho-CoA (R03035, EC 2.7.7.3). Catalysed by phosphopantetheine adenylyltransferase / dephospho-CoA kinase: Ppat-Dpck (136835008).
5. Dephospho-CoA => CoA. ATP + Dephospho-CoA <=> ADP + CoA (R00130, EC 2.7.1.24). Catalysed by phosphopantetheine adenylyltransferase / dephospho-CoA kinase: Ppat-Dpck.

## Molybdenum cofactor biosynthesis, GTP => molybdenum cofactor (module M00880, complete in this genome)
1. GTP => (8S)-3',8-Cyclo-7,8-dihydroguanosine 5'-triphosphate. GTP + S-Adenosyl-L-methionine + Reduced acceptor <=> (8S)-3',8-Cyclo-7,8-dihydroguanosine 5'-triphosphate + 5'-Deoxyadenosine + L-Methionine + Acceptor (R09394, EC 4.1.99.22). Catalysed by GTP 3',8-cyclase / cyclic pyranopterin monophosphate synthase: 136839408.
2. (8S)-3',8-Cyclo-7,8-dihydroguanosine 5'-triphosphate => Precursor Z. (8S)-3',8-Cyclo-7,8-dihydroguanosine 5'-triphosphate + H2O <=> Precursor Z + Diphosphate (R11372, EC 4.6.1.17). Catalysed by GTP 3',8-cyclase / cyclic pyranopterin monophosphate synthase: 136839408.
3. Precursor Z => Molybdopterin. Precursor Z + 2 Thiocarboxy-[sulfur-carrier protein] <=> Molybdopterin + 2 Sulfur-carrier protein (R09395, EC 2.8.1.12). Catalysed by molybdopterin synthase catalytic subunit: Mocs2B (136846592).
4. Molybdopterin => Adenylated molybdopterin. ATP + Molybdopterin <=> Diphosphate + Adenylated molybdopterin (R09726, EC 2.7.7.75). Catalysed by gephyrin: cin (136851316).
5. Adenylated molybdopterin => Molybdoenzyme molybdenum cofactor. Adenylated molybdopterin + Molybdate <=> Molybdoenzyme molybdenum cofactor + AMP + H2O (R09735, EC 2.10.1.1). Catalysed by gephyrin: cin.

## Lipoic acid biosynthesis, animals and bacteria, octanoyl-ACP => dihydrolipoyl-H => dihydrolipoyl-E2 (module M00883, complete in this genome)
1. Octanoyl-[acp] => [Glycine cleavage system H]-N6-octanoyl-L-lysine. Octanoyl-[acp] + Glycine cleavage system H <=> [Glycine cleavage system H]-N6-octanoyl-L-lysine + Acyl-carrier protein (R12428, EC 2.3.1.181). Catalysed by lipoyl(octanoyl) transferase 2: Lipt2 (136851293).
2. [Glycine cleavage system H]-N6-octanoyl-L-lysine => Dihydrolipoylprotein. [Glycine cleavage system H]-N6-octanoyl-L-lysine + [Fe-S] cluster scaffold protein carrying a [4Fe-4S]2+ cluster + 2 S-Adenosyl-L-methionine + 2 Reduced [2Fe-2S] ferredoxin + 8 H+ <=> Dihydrolipoylprotein + [Fe-S] cluster scaffold protein + 2 Hydrogen sulfide + 4 Fe2+ + 2 L-Methionine + 2 5'-Deoxyadenosine + 2 Oxidized [2Fe-2S] ferredoxin (R12424, EC 2.8.1.8). Catalysed by lipoyl synthase: Las (136843424).
3. Dihydrolipoylprotein => Enzyme N6-(dihydrolipoyl)lysine. Dihydrolipoylprotein + Lipoyl-carrier protein E2 <=> Glycine cleavage system H + Enzyme N6-(dihydrolipoyl)lysine (R12432, EC 2.3.1.204). Catalysed by lipoyltransferase 1: Lipt1 (136833135).

## Glutathione biosynthesis, glutamate => glutathione (module M00118, complete in this genome)
1. L-Glutamate => gamma-L-Glutamyl-L-cysteine. ATP + L-Glutamate + L-Cysteine <=> ADP + Orthophosphate + gamma-L-Glutamyl-L-cysteine (R00894, EC 6.3.2.2). Catalysed by glutamate---cysteine ligase catalytic subunit: Gclc (136843810); glutamate---cysteine ligase regulatory subunit: Gclm (136830428).
2. gamma-L-Glutamyl-L-cysteine => Glutathione. ATP + gamma-L-Glutamyl-L-cysteine + Glycine <=> ADP + Orthophosphate + Glutathione (R00497, EC 6.3.2.3). Catalysed by glutathione synthase: 136849151.

## NAD biosynthesis, tryptophan => quinolinate => NAD (module M00912, partly present)
1. L-Tryptophan => L-Formylkynurenine. L-Tryptophan + Oxygen <=> L-Formylkynurenine (R00678, EC 1.13.11.11). Catalysed by tryptophan 2,3-dioxygenase: vermilion (136847157).
2. L-Formylkynurenine => L-Kynurenine. L-Formylkynurenine + H2O <=> Formate + L-Kynurenine (R01959, EC 3.5.1.9). Catalysed by arylformamidase: KFase (136850854).
3. L-Kynurenine => 3-Hydroxy-L-kynurenine. L-Kynurenine + Oxygen + NADPH + H+ <=> 3-Hydroxy-L-kynurenine + NADP+ + H2O (R01960, EC 1.14.13.9). Catalysed by kynurenine 3-monooxygenase: cn (136856151).
4. 3-Hydroxy-L-kynurenine => 3-Hydroxyanthranilate. 3-Hydroxy-L-kynurenine + H2O <=> 3-Hydroxyanthranilate + L-Alanine (R02668, EC 3.7.1.3). Catalysed by kynureninase: 136849175, 136855071.
5. 3-Hydroxyanthranilate => 2-Amino-3-carboxymuconate semialdehyde. 3-Hydroxyanthranilate + Oxygen <=> 2-Amino-3-carboxymuconate semialdehyde (R02665, EC 1.13.11.6). Catalysed by 3-hydroxyanthranilate 3,4-dioxygenase: 136829757.
6. 2-Amino-3-carboxymuconate semialdehyde => Quinolinate. Quinolinate + H2O <=> 2-Amino-3-carboxymuconate semialdehyde (R04293). Non-enzymatic.
7. Quinolinate => Nicotinate D-ribonucleotide. Reaction R03348.
8. Nicotinate D-ribonucleotide => Deamino-NAD+. ATP + Nicotinate D-ribonucleotide <=> Diphosphate + Deamino-NAD+ (R03005, EC 2.7.7.1, 2.7.7.18). Catalysed by nicotinamide mononucleotide adenylyltransferase: Nmnat (136842800).
9. Deamino-NAD+ => NAD+. ATP + Deamino-NAD+ + L-Glutamine + H2O <=> AMP + Diphosphate + NAD+ + L-Glutamate (R00257, EC 6.3.5.1). Catalysed by NAD+ synthase (glutamine-hydrolysing): 136845040, 136846498.

## Ascorbate biosynthesis, animals, glucose-1P => ascorbate (module M00129, partly present)
1. D-Glucose 1-phosphate => UDP-glucose. UTP + D-Glucose 1-phosphate <=> Diphosphate + UDP-glucose (R00289, EC 2.7.7.9). Catalysed by UTP--glucose-1-phosphate uridylyltransferase: 136843696, 136856645.
2. UDP-glucose => UDP-glucuronate. UDP-glucose + H2O + 2 NAD+ <=> UDP-glucuronate + 2 NADH + 2 H+ (R00286, EC 1.1.1.22). Catalysed by UDPglucose 6-dehydrogenase: sgl (136826230).
3. UDP-glucuronate => beta-D-Glucuronoside. UDP-glucuronate + ROH <=> UDP + beta-D-Glucuronoside (R01383, EC 2.4.1.17). Catalysed by glucuronosyltransferase: 136826118, 136826119, 136838136.
4. beta-D-Glucuronoside => D-Glucuronate. H2O + beta-D-Glucuronoside <=> D-Glucuronate + Alcohol (R01478, EC 3.2.1.31). Catalysed by beta-glucuronidase: 136825525, 136852937.
5. D-Glucuronate => L-Gulonate. L-Gulonate + NADP+ <=> D-Glucuronate + NADPH + H+ (R01481, EC 1.1.1.2). Catalysed by alcohol dehydrogenase (NADP+): 136852399, 136852400, 136852407.
6. L-Gulonate => L-Gulono-1,4-lactone. L-Gulono-1,4-lactone + H2O <=> L-Gulonate (R02933, EC 3.1.1.17). Catalysed by gluconolactonase: 136833893, 136836907.
7. L-Gulono-1,4-lactone => Ascorbate. Reaction R03184 then R00647 or R10053.

## De novo pyrimidine biosynthesis, glutamine (+ PRPP) => UMP (module M00051, partly present)
1. L-Glutamine => Carbamoyl phosphate. 2 ATP + L-Glutamine + HCO3- + H2O <=> 2 ADP + Orthophosphate + L-Glutamate + Carbamoyl phosphate (R00575, EC 6.3.5.5). Catalysed by carbamoyl-phosphate synthase / aspartate carbamoyltransferase / dihydroorotase: rudimentary (136838745).
2. Carbamoyl phosphate => N-Carbamoyl-L-aspartate. Carbamoyl phosphate + L-Aspartate <=> Orthophosphate + N-Carbamoyl-L-aspartate (R01397, EC 2.1.3.2). Catalysed by carbamoyl-phosphate synthase / aspartate carbamoyltransferase / dihydroorotase: rudimentary.
3. N-Carbamoyl-L-aspartate => (S)-Dihydroorotate. (S)-Dihydroorotate + H2O <=> N-Carbamoyl-L-aspartate (R01993, EC 3.5.2.3). Catalysed by carbamoyl-phosphate synthase / aspartate carbamoyltransferase / dihydroorotase: rudimentary.
4. (S)-Dihydroorotate => Orotate. (S)-Dihydroorotate + Quinone <=> Orotate + Hydroquinone (R01868, EC 1.3.5.2). Catalysed by dihydroorotate dehydrogenase: 136842780.
5. Orotate + 5-Phospho-alpha-D-ribose 1-diphosphate => Orotidine 5'-phosphate. Orotidine 5'-phosphate + Diphosphate <=> Orotate + 5-Phospho-alpha-D-ribose 1-diphosphate (R01870, EC 2.4.2.10). Catalysed by uridine monophosphate synthetase: r-l (136855006).
6. Orotidine 5'-phosphate => UMP. Orotidine 5'-phosphate <=> UMP + CO2 (R00965, EC 4.1.1.23). Catalysed by uridine monophosphate synthetase: r-l.

## Heme biosynthesis, bacteria, glutamyl-tRNA => coproporphyrin III => heme (module M00926, partly present)
1. L-Glutamyl-tRNA(Glu) => (S)-4-Amino-5-oxopentanoate. Reaction R04109.
2. (S)-4-Amino-5-oxopentanoate => 5-Aminolevulinate. Reaction R02272.
3. 5-Aminolevulinate => Porphobilinogen. Reaction R00036 (Pbgs), as in step 2 of module M00868.
4. Porphobilinogen => Hydroxymethylbilane. Reaction R00084 (l(3)02640), as in step 3 of module M00868.
5. Hydroxymethylbilane => Uroporphyrinogen III. Reaction R03165 (136855530), as in step 4 of module M00868.
6. Uroporphyrinogen III => Coproporphyrinogen III. Reaction R03197 (Urod), as in step 5 of module M00868.
7. Coproporphyrinogen III => Coproporphyrin III. Coproporphyrinogen III + 3 Oxygen <=> Coproporphyrin III + 3 Hydrogen peroxide (R04178, EC 1.3.3.15). Catalysed by protoporphyrinogen/coproporphyrinogen III oxidase: Ppox.
8. Coproporphyrin III => Fe-coproporphyrin III. Fe-coproporphyrin III + 2 H+ <=> Coproporphyrin III + Fe2+ (R11329, EC 4.99.1.9). Catalysed by protoporphyrin/coproporphyrin ferrochelatase: FeCH.
9. Fe-coproporphyrin III => Heme. Reaction R11522.

## NAD biosynthesis, aspartate => quinolinate => NAD (module M00115, partly present)
1. L-Aspartate => Iminoaspartate. L-Aspartate + NAD+ <=> Iminoaspartate + NADH + H+ (R07410, EC 1.4.1.21). Catalysed by aspartate dehydrogenase: 136844752. Alternatively: L-Aspartate + NADP+ <=> Iminoaspartate + NADPH + H+ (R07407, EC 1.4.1.21). Catalysed by aspartate dehydrogenase: 136844752.
2. Iminoaspartate => Quinolinate. Reaction R04292.
3. Quinolinate => Nicotinate D-ribonucleotide. Reaction R03348.
4. Nicotinate D-ribonucleotide => Deamino-NAD+. Reaction R03005 (Nmnat), as in step 8 of module M00912.
5. Deamino-NAD+ => NAD+. Reaction R00257 (136845040, 136846498), as in step 9 of module M00912.

## Lipoic acid biosynthesis, plants and bacteria, octanoyl-ACP => dihydrolipoyl-E2/H (module M00881, partly present)
1. Octanoyl-[acp] => [Lipoyl-carrier protein E2]-N6-octanoyl-L-lysine. Octanoyl-[acp] + Lipoyl-carrier protein E2 <=> [Lipoyl-carrier protein E2]-N6-octanoyl-L-lysine + Acyl-carrier protein (R12427, EC 2.3.1.181). Catalysed by lipoyltransferase 1: Lipt1.
2. [Lipoyl-carrier protein E2]-N6-octanoyl-L-lysine => Enzyme N6-(dihydrolipoyl)lysine. [Lipoyl-carrier protein E2]-N6-octanoyl-L-lysine + [Fe-S] cluster scaffold protein carrying a [4Fe-4S]2+ cluster + 2 S-Adenosyl-L-methionine + 2 Reduced [2Fe-2S] ferredoxin + 8 H+ <=> Enzyme N6-(dihydrolipoyl)lysine + [Fe-S] cluster scaffold protein + 2 Hydrogen sulfide + 4 Fe2+ + 2 L-Methionine + 2 5'-Deoxyadenosine + 2 Oxidized [2Fe-2S] ferredoxin (R12423, EC 2.8.1.8). Catalysed by lipoyl synthase: Las.
3. From the substrate of step 1: Octanoyl-[acp] => [Glycine cleavage system H]-N6-octanoyl-L-lysine. Reaction R12428 (Lipt2), as in step 1 of module M00883.
4. [Glycine cleavage system H]-N6-octanoyl-L-lysine => Dihydrolipoylprotein. Reaction R12424 (Las), as in step 2 of module M00883.

## Further reactions
- L-Glutamate => L-Glutamyl-tRNA(Glu). tRNA(Glu) + L-Glutamate + ATP <=> L-Glutamyl-tRNA(Glu) + Diphosphate + AMP (R05578, EC 6.1.1.17). Catalysed by glutamyl-tRNA synthetase: GluRS-m (136852413); bifunctional glutamyl/prolyl-tRNA synthetase: GluProRS (136832191).
- Malonyl-[acp] methyl ester => 3-Ketoglutaryl-[acp] methyl ester. Malonyl-[acp] methyl ester + Malonyl-[acyl-carrier protein] <=> 3-Ketoglutaryl-[acp] methyl ester + CO2 + Acyl-carrier protein (R10115, EC 2.3.1.179). Catalysed by 3-oxoacyl-[acyl-carrier-protein] synthase II: 136831539.
- Glutaryl-[acp] methyl ester => 3-Ketopimeloyl-[acp] methyl ester. Glutaryl-[acp] methyl ester + Malonyl-[acyl-carrier protein] <=> 3-Ketopimeloyl-[acp] methyl ester + CO2 + Acyl-carrier protein (R10119, EC 2.3.1.179). Catalysed by 3-oxoacyl-[acyl-carrier-protein] synthase II: 136831539.
- Riboflavin => FMN. ATP + Riboflavin <=> ADP + FMN (R00549, EC 2.7.1.26). Catalysed by riboflavin kinase: Rfk (136851644).
- FMN => FAD. ATP + FMN <=> Diphosphate + FAD (R00161, EC 2.7.7.2). Catalysed by FAD synthetase: 136840666.
- Cob(II)yrinate a,c diamide => Adenosyl cobyrinate a,c diamide. 2 ATP + 2 Cob(II)yrinate a,c diamide + [Reduced NADPH---hemoprotein reductase] <=> 2 Triphosphate + 2 Adenosyl cobyrinate a,c diamide + [Oxidized NADPH---hemoprotein reductase] (R12184, EC 2.5.1.17). Catalysed by cob(I)alamin adenosyltransferase: 136854466.
- D-Fructose 6-phosphate => D-Mannose 6-phosphate. D-Mannose 6-phosphate <=> D-Fructose 6-phosphate (R00772, EC 5.3.1.8). Catalysed by mannose-6-phosphate isomerase: Mpi (136827953).
- D-Mannose 6-phosphate <=> D-Mannose 1-phosphate (R01818, EC 5.4.2.8). Catalysed by phosphomannomutase: Pmm2 (136844970).
- D-Mannose 1-phosphate => GDP-mannose. GTP + D-Mannose 1-phosphate <=> Diphosphate + GDP-mannose (R00885, EC 2.7.7.13). Catalysed by mannose-1-phosphate guanylyltransferase: Gmppa (136831238), Gmppb (136832322).
- Dihydropteroate => Dihydrofolate. ATP + Dihydropteroate + L-Glutamate <=> ADP + Orthophosphate + Dihydrofolate (R02237, EC 6.3.2.17). Catalysed by folylpolyglutamate synthase: 136839609.
- Dihydrofolate <=> Tetrahydrofolate. Tetrahydrofolate + NAD+ <=> Dihydrofolate + NADH + H+ (R00936, EC 1.5.1.3). Catalysed by dihydrofolate reductase: Dhfr (136835615).
- Dihydrofolate <=> Tetrahydrofolate. Tetrahydrofolate + NADP+ <=> Dihydrofolate + NADPH + H+ (R00939, EC 1.5.1.3). Catalysed by dihydrofolate reductase: Dhfr.
- 2-Oxo-3-hydroxy-4-phosphobutanoate <=> O-Phospho-4-hydroxy-L-threonine. O-Phospho-4-hydroxy-L-threonine + 2-Oxoglutarate <=> 2-Oxo-3-hydroxy-4-phosphobutanoate + L-Glutamate (R05085, EC 2.6.1.52). Catalysed by phosphoserine aminotransferase: 136838554.
- Pyridoxine phosphate => Pyridoxal phosphate. Pyridoxine phosphate + Oxygen <=> Hydrogen peroxide + Pyridoxal phosphate (R00278, EC 1.4.3.5). Catalysed by pyridoxamine 5'-phosphate oxidase: 136828671.
- Thiamin monophosphate => Thiamine. Thiamin monophosphate + H2O <=> Thiamine + Orthophosphate (R02135, EC 3.1.3.1). Catalysed by alkaline phosphatase: 136826741, 136827055, 136828567, 136830566, 136830567, 136830590, 136830592, 136830835, 136836908, 136845757, 136846437, 136846438, 136846497, 136846545, 136846643, 136849148, 136852439, 136854479.
- Thiamine => Thiamin diphosphate. ATP + Thiamine <=> AMP + Thiamin diphosphate (R00619, EC 2.7.6.2). Catalysed by thiamine pyrophosphokinase: 136842717.
- L-Valine <=> 3-Methyl-2-oxobutanoic acid. L-Valine + 2-Oxoglutarate <=> 3-Methyl-2-oxobutanoic acid + L-Glutamate (R01214, EC 2.6.1.42). Catalysed by branched-chain amino acid aminotransferase: Bcat (136833314).
- 3-Aminopropanal => beta-Alanine. 3-Aminopropanal + NAD+ + H2O <=> beta-Alanine + NADH + H+ (R00904, EC 1.2.1.3). Catalysed by aldehyde dehydrogenase (NAD+): 136825446, Aldh (136838686), 136851566.
- 7,8-Dihydroneopterin 3'-triphosphate => 7,8-Dihydroneopterin. 7,8-Dihydroneopterin 3'-triphosphate + 3 H2O <=> 7,8-Dihydroneopterin + 3 Orthophosphate (R04620, EC 3.1.3.1). Catalysed by alkaline phosphatase: 136826741, 136827055, 136828567, 136830566, 136830567, 136830590, 136830592, 136830835, 136836908, 136845757, 136846437, 136846438, 136846497, 136846545, 136846643, 136849148, 136852439, 136854479.
- Phylloquinol => Vitamin K1 epoxide. Gla protein + Vitamin K1 epoxide + H2O <=> Gla protein precursor + Phylloquinol + CO2 + Oxygen (R05144, EC 4.1.1.90). Catalysed by vitamin K-dependent gamma-carboxylase: GC (136835414).
- Vitamin K1 epoxide => Phylloquinone. Phylloquinone + Oxidized dithiothreitol + H2O <=> Vitamin K1 epoxide + Dithiothreitol (R03511, EC 1.17.4.4). Catalysed by vitamin-K-epoxide reductase (warfarin-sensitive): Vkor (136832576).
- Heme => Heme O. Heme + H2O + trans,trans-Farnesyl diphosphate <=> Heme O + Diphosphate (R07411, EC 2.5.1.141). Catalysed by heme o synthase: Cox10 (136847348).
- Heme O => Heme A. Heme O + H2O + 2 Acceptor <=> Heme A + 2 Reduced acceptor (R07412, EC 1.17.99.9). Catalysed by heme a synthase: 136832178.
- GTP => 7,8-Dihydroneopterin 3'-triphosphate. GTP + H2O <=> 7,8-Dihydroneopterin 3'-triphosphate + Formate (R00424, EC 3.5.4.16). Catalysed by GTP cyclohydrolase IA: Pu (136828401).
- 7,8-Dihydroneopterin 3'-triphosphate => 6-Pyruvoyltetrahydropterin. 7,8-Dihydroneopterin 3'-triphosphate <=> 6-Pyruvoyltetrahydropterin + Triphosphate (R04286, EC 4.2.3.12). Catalysed by 6-pyruvoyltetrahydropterin/6-carboxytetrahydropterin synthase: purple (136856675).
- 6-Pyruvoyltetrahydropterin => Tetrahydrobiopterin. Tetrahydrobiopterin + 2 NADP+ <=> 6-Pyruvoyltetrahydropterin + 2 NADPH + 2 H+ (R08208, EC 1.1.1.153). Catalysed by sepiapterin reductase: 136851331.
- Menaquinol => 2,3-Epoxymenaquinone. 2,3-Epoxymenaquinone + Gla protein + H2O <=> Menaquinol + Gla protein precursor + CO2 + Oxygen (R09991, EC 4.1.1.90). Catalysed by vitamin K-dependent gamma-carboxylase: GC.
- 2,3-Epoxymenaquinone => Menaquinone. 2,3-Epoxymenaquinone + Dithiothreitol <=> Menaquinone + Oxidized dithiothreitol + H2O (R09992, EC 1.17.4.4). Catalysed by vitamin-K-epoxide reductase (warfarin-sensitive): Vkor.
- NAD+ => NADP+. ATP + NAD+ <=> ADP + NADP+ (R00104, EC 2.7.1.23). Catalysed by NAD+ kinase: 136840805, Nadk2 (136848828).
- Dihydrofolate <=> Folate. Dihydrofolate + NAD+ <=> Folate + NADH + H+ (R02235, EC 1.5.1.3). Catalysed by dihydrofolate reductase: Dhfr.
- Folate => Tetrahydrofolate. Tetrahydrofolate + 2 NAD+ <=> Folate + 2 NADH + 2 H+ (R00937, EC 1.5.1.3). Catalysed by dihydrofolate reductase: Dhfr.
- Tetrahydrofolate <=> THF-L-glutamate. ATP + Tetrahydrofolate + L-Glutamate <=> ADP + Orthophosphate + THF-L-glutamate (R00942, EC 6.3.2.17). Catalysed by folylpolyglutamate synthase: 136839609.
- Folate => Tetrahydrofolate. Tetrahydrofolate + 2 NADP+ <=> Folate + 2 NADPH + 2 H+ (R00940, EC 1.5.1.3). Catalysed by dihydrofolate reductase: Dhfr.
- Dihydrofolate <=> Folate. Dihydrofolate + NADP+ <=> Folate + NADPH + H+ (R02236, EC 1.5.1.3). Catalysed by dihydrofolate reductase: Dhfr.
- Enzyme N6-(dihydrolipoyl)lysine <=> Enzyme N6-(lipoyl)lysine. Enzyme N6-(dihydrolipoyl)lysine + NAD+ <=> Enzyme N6-(lipoyl)lysine + NADH + H+ (R07618, EC 1.8.1.4). Catalysed by dihydrolipoyl dehydrogenase: 136847264.
- beta-Carotene => Retinal. beta-Carotene + Oxygen <=> 2 Retinal (R00032, EC 1.13.11.63). Catalysed by beta-carotene 15,15'-dioxygenase: 136855101.
- Pyridoxal <=> Pyridoxal phosphate. Pyridoxal phosphate + H2O <=> Pyridoxal + Orthophosphate (R00173, EC 3.1.3.74). Catalysed by pyridoxal phosphate phosphatase PHOSPHO2: 136852389.
- Pyridoxal <=> Pyridoxal phosphate. ATP + Pyridoxal <=> ADP + Pyridoxal phosphate (R00174, EC 2.7.1.35). Catalysed by pyridoxine kinase: Pdxk (136826961).
- L-Methionine => S-Adenosyl-L-methionine. Orthophosphate + Diphosphate + S-Adenosyl-L-methionine <=> ATP + L-Methionine + H2O (R00177, EC 2.5.1.6). Catalysed by S-adenosylmethionine synthetase: Sam-S (136831482), 136832098.
- Nicotinate => Nicotinate D-ribonucleotide. Nicotinate D-ribonucleotide + Diphosphate + ADP + Orthophosphate <=> Nicotinate + 5-Phospho-alpha-D-ribose 1-diphosphate + ATP + H2O + H+ (R01724, EC 6.3.4.21). Catalysed by nicotinate phosphoribosyltransferase: Naprt (136825510).
- Cob(I)alamin => Cobamide coenzyme. ATP + Cob(I)alamin <=> Triphosphate + Cobamide coenzyme (R01492, EC 2.5.1.17). Catalysed by cob(I)alamin adenosyltransferase: 136854466.
- Biopterin => Tetrahydrobiopterin. Tetrahydrobiopterin + 2 NADP+ <=> Biopterin + 2 NADPH + 2 H+ (R01812, EC 1.5.1.33). Catalysed by pteridine reductase: 136843860.
- Pyridoxine <=> Pyridoxine phosphate. ATP + Pyridoxine <=> ADP + Pyridoxine phosphate (R01909, EC 2.7.1.35). Catalysed by pyridoxine kinase: Pdxk.
- Pyridoxine <=> Pyridoxine phosphate. Pyridoxine + Orthophosphate <=> Pyridoxine phosphate + H2O (R01911, EC 3.1.3.74). Catalysed by pyridoxal phosphate phosphatase PHOSPHO2: 136852389.
- Retinol <=> Retinal. Retinol + NAD+ <=> Retinal + NADH + H+ (R02124, EC 1.1.1.105). Catalysed by all-trans-retinol dehydrogenase (NAD+): 136826616, 136826617, 136826643, 136835265, 136842766.
- 3-(4-Hydroxyphenyl)pyruvate => Homogentisate. 3-(4-Hydroxyphenyl)pyruvate + Oxygen <=> Homogentisate + CO2 (R02521, EC 1.13.11.27). Catalysed by 4-hydroxyphenylpyruvate dioxygenase: Hpd (136850614).
- L-Cysteine => [Enzyme]-S-sulfanylcysteine. [Enzyme]-cysteine + L-Cysteine <=> [Enzyme]-S-sulfanylcysteine + L-Alanine (R07460, EC 2.8.1.7). Catalysed by cysteine desulfurase: Nfs1 (136853058).
- Retinol <=> Retinal. Retinol + NADP+ <=> Retinal + NADPH + H+ (R08379, EC 1.1.1.300). Catalysed by retinol dehydrogenase 12: 136832082, 136832300, 136836677, 136842417, 136848777.
- Biopterin => 7,8-Dihydrobiopterin. 7,8-Dihydrobiopterin + NADP+ <=> Biopterin + NADPH + H+ (R12644, EC 1.5.1.33). Catalysed by pteridine reductase: 136843860.
- 7,8-Dihydrobiopterin => Tetrahydrobiopterin. Tetrahydrobiopterin + NADP+ <=> 7,8-Dihydrobiopterin + NADPH + H+ (R11765, EC 1.5.1.3, 1.5.1.33). Catalysed by dihydrofolate reductase: Dhfr; pteridine reductase: 136843860.
- THF-polyglutamate <=> THF-polyglutamate. ATP + THF-polyglutamate(n) + L-Glutamate <=> ADP + Orthophosphate + THF-polyglutamate(n+1) (R04241, EC 6.3.2.17). Catalysed by folylpolyglutamate synthase: 136839609.
- THF-polyglutamate => Tetrahydrofolate. THF-polyglutamate + (n-1) H2O <=> Tetrahydrofolate + (n-1) L-Glutamate (R04242, EC 3.4.19.9). Catalysed by gamma-glutamyl hydrolase: 136825268, 136826919, 136834078, 136834256, 136838336, 136845841.

## Modules complete in this genome
- Ubiquinone biosynthesis, eukaryotes, 4-hydroxybenzoate + polyprenyl-PP => ubiquinone (M00128)
- Adenine ribonucleotide biosynthesis, IMP => ADP,ATP (M00049)
- Pyrimidine ribonucleotide biosynthesis, UMP => UDP/UTP,CDP/CTP (M00052)
- C1-unit interconversion, eukaryotes (M00141)
- Glutathione biosynthesis, glutamate => glutathione (M00118)
- Coenzyme A biosynthesis, pantothenate => CoA (M00120)
- Heme biosynthesis, animals and fungi, glycine => heme (M00868)
- Tetrahydrobiopterin biosynthesis, GTP => BH4 (M00842)
- Lipoic acid biosynthesis, eukaryotes, octanoyl-ACP => dihydrolipoyl-H (M00882)
- Lipoic acid biosynthesis, animals and bacteria, octanoyl-ACP => dihydrolipoyl-H => dihydrolipoyl-E2 (M00883)
- Molybdenum cofactor biosynthesis, GTP => molybdenum cofactor (M00880)
